A KEGG organism pathway
Organism: Candidatus Woesearchaeota archaeon NC_groundwater_85_Ag_S-0.1um_31_13 (Prokaryotes > Archaea > Woesearchaeota > unclassified Woesearchaeota)
The steps and any description are KEGG's general ones. This genome's genes are matched to them by orthology.
Only part of this genome's gene assignments is listed here.

[Reaction sequence 1 (genes listed for only part of it)]
Step 1: UMP <=> UDP. ATP + UMP <=> ADP + UDP (R00158, EC 2.7.4.22). Catalysed by uridylate kinase: pyrH (HYS32_03685).
Step 2: UDP <=> UTP. Reaction R00156.
Step 3: UTP => CTP. ATP + UTP + Ammonia <=> ADP + Orthophosphate + CTP (R00571, EC 6.3.4.2). Catalysed by CTP synthase: pyrG (HYS32_01445). Alternatively: ATP + UTP + L-Glutamine + H2O <=> ADP + Orthophosphate + CTP + L-Glutamate (R00573, EC 6.3.4.2). Catalysed by CTP synthase: pyrG.
Step 4: CTP <=> CDP. Reaction R00570.

[Further reactions]
L-Glutamate => L-Glutamyl-tRNA(Glu). tRNA(Glu) + L-Glutamate + ATP <=> L-Glutamyl-tRNA(Glu) + Diphosphate + AMP (R05578, EC 6.1.1.17). Catalysed by glutamyl-tRNA synthetase: gltX (HYS32_04570).
Adenylyl-[sulfur-carrier protein] => Thiocarboxy-[sulfur-carrier protein]. [Enzyme]-S-sulfanylcysteine + Adenylyl-[sulfur-carrier protein] + Reduced acceptor <=> AMP + Thiocarboxy-[sulfur-carrier protein] + [Enzyme]-cysteine + Acceptor (R07461, EC 2.8.1.4). Catalysed by tRNA uracil 4-sulfurtransferase: thiI (HYS32_03415).
Carbamoyl phosphate => N-Carbamoyl-L-aspartate. Carbamoyl phosphate + L-Aspartate <=> Orthophosphate + N-Carbamoyl-L-aspartate (R01397, EC 2.1.3.2). Catalysed by aspartate carbamoyltransferase catalytic subunit: pyrB (HYS32_03665).

This pathway is Biosynthesis of cofactors - Candidatus Woesearchaeota archaeon NC_groundwater_85_Ag_S-0.1um_31_13.
KEGG pathway war01240
Class: Pathway map
